Path2Models BMID000000141214: Novobiocin biosynthesis
Organism: Amoebophilus asiaticus (strain 5a2)
1 reaction and 1 gene.
The model assigns no subsystems; reactions are grouped by the KEGG pathway of their KEGG reaction, so a group may be only a fragment of its pathway. Arrows are two-way because the pipeline did not curate directions.

reaction | equation | compartment | EC | gene rule | PMID
MNXR32524_i: L-tyrosine:2-oxoglutarate aminotransferase | 2-oxoglutarate + L-tyrosine zwitterion <-> 3-(4-hydroxyphenyl)pyruvate + L-glutamate | intracellular | 2.6.1.1, 2.6.1.5, 2.6.1.57, 2.6.1.9 | Aasi_1427 | -